Enterococcus faecalis ATCC 29212 (maitevs/proyecto_redes): genome-scale metabolic model of Enterococcus faecalis ATCC 29212
File Enterococcus_faecalis_ATCC_29212_AGORA2_v2.01.xml in the GitHub repository maitevs/proyecto_redes.

The model has 1375 reactions, 1486 metabolites and 1159 genes. Metabolites by compartment: cytosol 1312, extracellular 174.
The model file names no subsystems; reactions are grouped by the subsystem or pathway that their identifiers have in BiGG, VMH, KEGG or MetaCyc, so a group may be only a fragment of its pathway.

Subsystems (reactions, genes):
- Glycerophospholipid metabolism: 167, 48
- Transport, extracellular: 97, 69
- Cofactor and Prosthetic Group Biosynthesis: 82, 84
- Fatty acid synthesis: 77, 7
- Nucleotide Salvage Pathway: 74, 68
- Transport: 74, 134
- Alternate Carbon Metabolism: 58, 127
- Cell Envelope Biosynthesis: 52, 45
- Cell wall biosynthesis: 39, 23
- Xenobiotics metabolism: 32, 31
- Arginine and proline metabolism: 26, 37
- Glycolysis / Gluconeogenesis: 24, 52
- Reactions with no subsystem: 21, 34
- Pentose phosphate pathway: 19, 24
- Valine, leucine, and isoleucine metabolism: 19, 13
- Nucleotide interconversion: 18, 16
- Folate Metabolism: 17, 20
- Pyruvate metabolism: 16, 40
- Purine and Pyrimidine Biosynthesis: 16, 30
- Peptide metabolism: 15, 2
- Flavonoid, isoflavonoid, and polyphenol metabolism: 15, 9
- Oxidative Phosphorylation: 13, 13
- Tyrosine, Tryptophan, and Phenylalanine Metabolism: 13, 22
- Fructose and mannose metabolism: 11, 16
- Purine catabolism: 11, 18
- Membrane Lipid Metabolism: 11, 7
- Starch and sucrose metabolism: 11, 17
- Pyrimidine synthesis: 11, 1
- Pyrimidine catabolism: 10, 15
- Methionine and cysteine metabolism: 10, 20
- Pentose and glucuronate interconversions: 10, 14
- Sulfur metabolism: 7, 16
- Lysine metabolism: 7, 13
- Sphingolipid metabolism: 7, 11
- Propanoate metabolism: 6, 10
- Aminosugar metabolism: 6, 12
- Alanine and Aspartate Metabolism: 6, 10
- Methionine Metabolism: 6, 10
- Inositol phosphate metabolism: 6, 8
- Glutamate metabolism: 6, 14
- Ubiquinone and other terpenoid-quinone biosynthesis: 6, 3
- Plant polysaccharide degradation: 6, 4
- Threonine and Lysine Metabolism: 6, 8
- Glyoxylate and dicarboxylate metabolism: 6, 7
- Terpenoid backbone biosynthesis: 6, 7
- NAD Metabolism: 6, 9
- Drug metabolism: 6, 10
- Tyrosine metabolism: 5, 10
- Tryptophan metabolism: 5, 5
- Squalene and cholesterol synthesis: 5, 11
- Histidine metabolism: 5, 8
- Galactose metabolism: 5, 13
- Glycine, serine, alanine, and threonine metabolism: 5, 10
- N-Glycan Degradation: 5, 10
- beta-Alanine metabolism: 4, 8
- Purine metabolism: 4, 9
- VITAMIN A METABOLISM: 4, 9
- Selenoamino acid metabolism: 4, 5
- COA SYNTHESIS: 4, 5
- Cysteine Metabolism: 4, 8
- Peptidoglycan Metabolism: 4, 5
- Citric Acid Cycle: 4, 8
- O-glycan degradation: 4, 1
- Biotin metabolism: 3, 7
- Ascorbate and aldarate metabolism: 3, 2
- Methylglyoxal Metabolism: 3, 5
- TETRAHYDROBIOPTERIN METABOLISM: 3, 3
- Benzoate degradation: 3, 3
- Nucleotide Metabolism: 3, 8
- Nitrogen metabolism: 3, 8
- Exchange/demand reaction: 3, 124
- Glutathione metabolism: 3, 5
- Phenylalanine metabolism: 3, 7
- Zeatin biosynthesis: 3, 3
- Nucleotide sugar metabolism: 3, 5
- Aminosugars metabolism: 2, 7
- Anaplerotic Reactions: 2, 3
- Redox Metabolism: 2, 4
- Taurine and hypotaurine metabolism: 2, 2
- Porphyrin and chlorophyll metabolism: 2, 2
- Purine synthesis: 2, 4
- Central Metabolism: 2, 5
- Energy Production and Conversion: 2, 18
- Teichoic acid biosynthesis: 2, 5
- Respiration: 2, 7
- Folate biosynthesis: 2, 4
- Cholesterol metabolism: 2, 5
- ROS Detoxification: 2, 4
- Thiamine metabolism: 2, 6
- Inositol Metabolism: 2, 2
- Aminobenzoate degradation: 2, 4
- Butanoate metabolism: 2, 2
- Cofactor biosynthesis: Thiamine (B1): 2, 3
- Atrazine degradation: 2, 4
- C5-Branched dibasic acid metabolism: 2, 3
- Geraniol degradation: 2, 4
- Histone phosphorylation: 2, 4
- Limonene and pinene degradation: 2, 2
- Cyanoamino acid metabolism: 2, 3
- Fatty acid oxidation: 2, 3
- Bile acid metabolism: 2, 6
- Tropane, piperidine and pyridine alkaloid biosynthesis: 2, 1
- Murein Recycling: 1, 0
- Urea cycle/amino group metabolism: 1, 1
- Nucleotides: 1, 1
- CoA Catabolism: 1, 1
- Bile acid synthesis: 1, 6
- Pyrimidine metabolism: 1, 2
- PEP-dependent transporter: 1, 4
- One carbon pool by folate: 1, 3
- Amino Acid Metabolism: 1, 2
- Gluconeogenesis: 1, 1
- Oxidoreduction of electron transfer metabolites: 1, 1
- Riboflavin metabolism: 1, 1
- Heme synthesis: 1, 1
- N-Glycan biosynthesis: 1, 1
- Peptidoglycan biosynthesis: 1, 1
- Alternate Carbon and Nitrogen source, Dipeptide Metabolism: 1, 2
- Lipopolysaccharide Biosynthesis / Recycling: 1, 2
- Nucleotides and nucleic acids: 1, 1
- CoA Biosynthesis: 1, 1
- Cofactor and Prosthetic Group Metabolism: 1, 2
- Nicotinate and nicotinamide metabolism: 1, 2
- Valine, leucine and isoleucine degradation: 1, 1
- Fatty acid activation: 1, 1
- Vitamin B2 metabolism: 1, 1
- LIPOATE METABOLISM: 1, 2
- Lipopolysaccharide biosynthesis: 1, 1
- Carbohydrate Metabolism: 1, 2
- Transport, Inner Membrane: 1, 13
- Coenzymes and prosthetic groups: 1, 0
- Glycine and Serine Metabolism: 1, 1
- Alanine, aspartate and glutamate metabolism: 1, 1
- Other Amino Acid Metabolism: 1, 6
- Chloroalkane and chloroalkene degradation: 1, 1
- Vitamin B12 metabolism: 1, 1
- Glycosphingolipid metabolism: 1, 3
- Vitamins and Cofactor Biosynthesis: 1, 1
- Respiratory chain: 1, 1
- Carbon fixation pathways in prokaryotes: 1, 1
- UREA CYCLE: 1, 1
- Toluene degradation: 1, 1
- Primary amine metabolism: 1, 2
- Caffeine metabolism: 1, 1
- Xylene degradation: 1, 1
- Vitamin B6 metabolism: 1, 1
- Nicotine degradation: 1, 1
- tRNA charging: 1, 2